Tyrosine metabolism in Actinomyces polynesiensis MS2
Subsystem of EMBL GEMs Actinomyces polynesiensis MS2, a genome-scale metabolic model of Actinomyces polynesiensis MS2. It holds 3 reactions and 2 genes.
The model file names no subsystems; reactions are grouped by the subsystem or pathway that their identifiers have in BiGG, VMH, KEGG or MetaCyc, so a group may be only a fragment of its pathway.

reaction | equation | compartment | EC | gene rule | PMID
4C2HM6SADH: 4 carboxy 2 hydroxymuconate 6 semialdehyde dehydrogenase | H2O + NAD+ + 2-Hydroxy-5-carboxymethylmuconate-Semialdehyde -> 2 H+ + NADH + 5-Carboxymethyl-2-hydroxymuconate | cytosol | 1.2.1.60 | - | -
HHDDI: 2-hydroxyhepta-2,4-diene-1,7-dioate isomerase | 2-Hydroxyhepta-2-4-dienedioate <-> 2-Oxohept-3-ene-1,7-dioate | cytosol | - | WP_043534071.1 | -
OHEDH: 2-oxo-hept-3-ene-1,7-dioate hydratase | H2O + 2-Oxohept-3-ene-1,7-dioate -> 2,4-Dihydroxyhept-2-enedioate | cytosol | 4.2.1.- | WP_043535594.1 | -

Genes: WP_043534071.1, WP_043535594.1